glycerophospholipid metabolism in an organism or community that the file does not name
Subsystem of new_model_v2 (LewisLabUCSD/celegans_reconciliation), a genome-scale metabolic model of an organism or community that the file does not name. It holds 45 reactions and 40 genes.

- ATP + 1-monoacylglycerol -> H+ + ADP + 1-acyl-sn-glycerol-3-phosphate in the nucleus. acylglycerol kinase (EC 2.7.1.94), encoded by F52C9.3. proteins: F52C9.3
- ATP + 1-monoacylglycerol -> H+ + ADP + 1-acyl-sn-glycerol-3-phosphate in the mitochondrion. acylglycerol kinase (EC 2.7.1.94), encoded by F52C9.3. proteins: F52C9.3
- R total Coenzyme A + 1-acyl-sn-glycerol-3-phosphate -> CoA + 1,2-diacyl-sn-glycerol-3-phosphate in the mitochondrion. RXN_1623_m (EC 2.3.1.51), encoded by ZK40.1. proteins: ZK40.1
- ATP + 1-monoacylglycerol -> ADP + H+ + 1-acyl-sn-glycerol-3-phosphate in the cytosol. acylglycerol kinase (EC 2.7.1.94), encoded by F52C9.3. proteins: F52C9.3
- R total Coenzyme A + 1-acyl-sn-glycerol-3-phosphate -> CoA + 1,2-diacyl-sn-glycerol-3-phosphate in the cytosol. RXN_1623_c (EC 2.3.1.51), encoded by (ZK40.1) or (T05H4.1) or (C54G7.2) or (F59F4.4) or (T06E8.1). proteins: ZK40.1, T05H4.1, C54G7.2, F59F4.4, T06E8.1
- ATP + 1,2-diacylglycerol <-> ADP + 1,2-diacyl-sn-glycerol-3-phosphate in the cytosol. Diacylglycerol kinase (EC 2.7.1.107), encoded by (F46H6.2) or (C09E10.2) or (F54G8.2) or (K06A1.6). proteins: MONOMER909-779, MONOMER909-948, F54G8.2, K06A1.6
- H2O + 1,2-diacyl-sn-glycerol-3-phosphate -> Phosphate + 1,2-diacylglycerol in the cytosol. Phosphatidate phosphatase (EC 3.1.3.4), encoded by F53C3.13. proteins: MONOMER909-3856
- CDPcholine + 1,2-diacylglycerol -> H+ + Phosphatidylcholine + CMP in the cytosol. diacylglycerol cholinephosphotransferase (EC 2.7.8.2), no gene assigned.
- L-Serine + Phosphatidylcholine -> Choline + Phosphatidylserine in the cytosol. phosphatidylcholine-serine O-phosphatidyltransferase (EC 2.7.8.-), encoded by ZC506.3. proteins: ZC506.3
- Choline + CDP-diacylglycerol -> H+ + Phosphatidylcholine + CMP in the cytosol. phosphatidylcholine synthase (EC 2.7.8.24), no gene assigned.
- H2O + Acetylcholine <-> H+ + Acetate + Choline in the cytosol. Acetylcholinesterase (EC 3.1.1.7), encoded by (W09B12.1) or (Y48B6A.8) or (Y44E3A.2). PMID 7835425, 10438595, 10891266. proteins: W09B12.1, Y48B6A.8, Y44E3A.2
- Acetyl-CoA + Choline <-> CoA + Acetylcholine in the cytosol. choline O-acetyltransferase (EC 2.3.1.6), encoded by ZC416.8. proteins: ZC416.8
- ATP + Choline -> ADP + H+ + Choline phosphate in the cytosol. choline kinase (EC 2.7.1.32), encoded by (F22F7.5) or (B0285.9) or (C28D4.2) or (C52B9.1). proteins: F22F7.5, B0285.9, C28D4.2, C52B9.1
- H2O + Choline phosphate -> Phosphate + Choline in the cytosol. phosphoethanolamine/phosphocholine phosphatase (EC 3.1.3.75), no gene assigned.
- H+ + Choline phosphate + CTP -> Diphosphate + CDPcholine in the cytosol. choline-phosphate cytidylyltransferase (EC 2.7.7.15), encoded by F08C6.2. proteins: F08C6.2
- H+ + Phosphatidylserine -> CO2 + Phosphatidylethanolamine in the cytosol. phosphatidylserine decarboxylase (EC 4.1.1.65), encoded by B0361.5. proteins: MONOMER909-2791
- CDPethanolamine + 1,2-diacylglycerol -> H+ + CMP + Phosphatidylethanolamine in the cytosol. ethanolaminephosphotransferase (EC 2.7.8.1), encoded by F22E10.5. proteins: F22E10.5
- R total Coenzyme A + 1,2-diacylglycerol -> CoA + triacylglycerol in the cytosol. Diacylglycerol O-acyltransferase (EC 2.3.1.20), encoded by (H19N07.4) or (K07B1.4). PMID 18782225, 18094042. proteins: H19N07.4, MONOMER909-1398
- CTP + 1,2-diacyl-sn-glycerol-3-phosphate -> Diphosphate + CDP-diacylglycerol in the cytosol. phosphatidate cytidylyltransferase (EC 2.7.7.41), encoded by C33H5.18. proteins: C33H5.18
- Glycerol 3-phosphate + CDP-diacylglycerol -> H+ + CMP + phosphatidyl glycerol phosphate in the cytosol. CDP-diacylglycerol--glycerol-3-phosphate 3-phosphatidyltransferase (EC 2.7.8.5), encoded by Y48G1C.4. proteins: Y48G1C.4
- H2O + phosphatidyl glycerol phosphate -> Phosphate + L-1-phosphatidyl-glycerol in the cytosol. Phosphatidylglycerophosphatase (EC 3.1.3.27), no gene assigned.
- CDP-diacylglycerol + L-1-phosphatidyl-glycerol -> CMP + Cardiolipin in the cytosol. CDP-diacylglycerol:phosphatidylglycerol 3-phosphatidyltransferase (EC 2.7.8.-), encoded by F23H11.9. proteins: F23H11.9
- CDP-diacylglycerol [cytosol] -> CDP-diacylglycerol [mitochondrion]. cdp-diacylglycerol transport to mitochndria, no gene assigned. Citations: none
- Glycerol 3-phosphate + CDP-diacylglycerol -> H+ + CMP + phosphatidyl glycerol phosphate in the mitochondrion. CDP-diacylglycerol--glycerol-3-phosphate 3-phosphatidyltransferase (EC 2.7.8.5), encoded by Y48G1C.4. proteins: Y48G1C.4
- H2O + phosphatidyl glycerol phosphate -> Phosphate + L-1-phosphatidyl-glycerol in the mitochondrion. Phosphatidylglycerophosphatase (EC 3.1.3.27), no gene assigned.
- CDP-diacylglycerol + L-1-phosphatidyl-glycerol -> CMP + Cardiolipin in the mitochondrion. CDP-diacylglycerol:phosphatidylglycerol 3-phosphatidyltransferase (EC 2.7.8.-), encoded by F23H11.9. proteins: F23H11.9
- S-Adenosyl-L-methionine + N-methylethanolamine phosphate -> H+ + S-Adenosyl-L-homocysteine + N-dimethylethanolamine phosphate in the cytosol. RXN_5642_c (EC 2.1.1.103), encoded by F54D11.1. proteins: F54D11.1
- S-Adenosyl-L-methionine + N-dimethylethanolamine phosphate -> H+ + S-Adenosyl-L-homocysteine + Choline phosphate in the cytosol. RXN_5643_c (EC 2.1.1.103), encoded by F54D11.1. proteins: F54D11.1
- S-Adenosyl-L-methionine + N-methylethanolamine phosphate -> H+ + S-Adenosyl-L-homocysteine + N-dimethylethanolamine phosphate in the mitochondrion. RXN_5642_m (EC 2.1.1.103), encoded by F54D11.1. proteins: F54D11.1
- S-Adenosyl-L-methionine + N-dimethylethanolamine phosphate -> H+ + S-Adenosyl-L-homocysteine + Choline phosphate in the mitochondrion. RXN_5643_m (EC 2.1.1.103), encoded by F54D11.1. proteins: F54D11.1
- Dihydroxyacetone phosphate + R total Coenzyme A <-> CoA + 1-Acyl-glycerone 3-phosphate in the mitochondrion. Glycerone-phosphate O-acyltransferase (EC 2.3.1.42), encoded by Y46G5A.21. proteins: Y46G5A.21
- Glycerol 3-phosphate + R total Coenzyme A -> CoA + 1-acyl-sn-glycerol-3-phosphate in the cytosol. glycerol-3-phosphate O-acyltransferase (EC 2.3.1.15), encoded by (R07E3.5) or (F49H12.6) or (F08F3.2). PMID 12529635, 15338614. proteins: MONOMER909-362, MONOMER909-911, MONOMER909-1588
- Choline + Acetyl-CoA <-> Acetylcholine + CoA in the nucleus. choline O-acetyltransferase (EC 2.3.1.6), encoded by ZC416.8. proteins: ZC416.8
- Dihydroxyacetone phosphate + R total Coenzyme A <-> CoA + 1-Acyl-glycerone 3-phosphate in the cytosol. Glycerone-phosphate O-acyltransferase (EC 2.3.1.42), encoded by Y46G5A.21. proteins: Y46G5A.21
- 1-Acyl-glycerone 3-phosphate + long-chain alcohol <-> 1-Alkyl-sn-glycerol 3-phosphate + long chain carboxylate in the cytosol. Alkylglycerone-phosphate synthase (EC 2.5.1.26), encoded by Y50D7A.7. proteins: Y50D7A.7
- Glycerol 3-phosphate + R total Coenzyme A -> CoA + 1-acyl-sn-glycerol-3-phosphate in the mitochondrion. glycerol-3-phosphate O-acyltransferase (EC 2.3.1.15), encoded by (R07E3.5) or (F49H12.6). PMID 12529635, 15338614. proteins: MONOMER909-362, MONOMER909-911
- O2 + Choline -> Betaine aldehyde + Hydrogen peroxide in the mitochondrion. Choline oxidase (EC 1.1.99.1), encoded by C34C6.4. proteins: C34C6.4
- H2O + 2 H+ + O2 + Betaine aldehyde + FAD -> Glycine betaine + FADH2 + Hydrogen peroxide in the mitochondrion. Betaine aldehyde oxidase (EC 1.2.1.8), encoded by F01F1.6. proteins: F01F1.6
- H+ + L-Serine -> CO2 + Ethanolamine in the cytosol. RXN_5641_c (EC 4.1.1.-), no gene assigned.
- ATP + Ethanolamine -> ADP + H+ + Ethanolamine phosphate in the cytosol. ethanolamine kinase (EC 2.7.1.82), encoded by T27A10.3. proteins: T27A10.3
- H+ + CTP + Ethanolamine phosphate -> Diphosphate + CDPethanolamine in the cytosol. ethanolamine-phosphate cytidylyltransferase (EC 2.7.7.14), encoded by (Y37E3.11) or (C39D10.3). proteins: Y37E3.11, MONOMER909-551
- R total Coenzyme A + 1-monoacylglycerol -> CoA + 1,2-diacylglycerol in the mitochondrion. 2-acylglycerol O-acyltransferase (EC 2.3.1.22), encoded by W01A11.2. proteins: W01A11.2
- 1-monoacylglycerol + R total Coenzyme A -> CoA + 1,2-diacylglycerol in the nucleus. 2-acylglycerol O-acyltransferase (EC 2.3.1.22), encoded by W01A11.2. proteins: W01A11.2
- ATP + 1,2-diacylglycerol <-> ADP + 1,2-diacyl-sn-glycerol-3-phosphate in the nucleus. Diacylglycerol kinase (EC 2.7.1.107), encoded by (C09E10.2) or (F54G8.2) or (K06A1.6). proteins: MONOMER909-948, F54G8.2, K06A1.6
- R total Coenzyme A + 1-monoacylglycerol -> CoA + 1,2-diacylglycerol in the cytosol. 2-acylglycerol O-acyltransferase (EC 2.3.1.22), encoded by (W01A11.2) or (K07B1.4). proteins: W01A11.2, MONOMER909-1398